Cardiolipin Biosynthesis CL(13:0/20:0/i-21:0/i-22:0) (PW197579)

Organism: Homo sapiens
Category: Metabolic

Reactions among these elements
1. Dihydroxyacetone phosphate + NADH => Glycerol 3-phosphate + NAD; catalysed by Glycerol-3-phosphate dehydrogenase [NAD(+)], cytoplasmic (GPD1)

Proteins
Glycerol-3-phosphate dehydrogenase [NAD(+)], cytoplasmic (GPD1, P21695); 1-Acyl-sn-glycerol-3-phosphate acyltransferase epsilon (AGPAT5, Q9NUQ2); Phosphatidate cytidylyltransferase 2 (CDS2, O95674); CDP-diacylglycerol--glycerol-3-phosphate 3-phosphatidyltransferase, mitochondrial (PGS1, Q32NB8); Phosphatidylglycerophosphatase and protein-tyrosine phosphatase 1 (PTPMT1, Q8WUK0); Cardiolipin synthase (CRLS1, Q9UJA2); Glycerol-3-phosphate acyltransferase

Genes in the diagram
GPAM

Metabolites
CDP-DG(i-21:0/i-22:0); Coenzyme A; Cytidine monophosphate; Cytidine triphosphate; Dihydroxyacetone phosphate; Eicosanoyl-CoA; Glycerol 3-phosphate; Hydrogen Ion; NAD; NADH; PG(16:0/16:0); Phosphate; Pyrophosphate; Tridecanoyl-CoA; Water

Description
Cardiolipin (CL) is an important component of the inner mitochondrial membrane where it constitutes about 20% of the total lipid composition. It is essential for the optimal function of numerous enzymes that are involved in mitochondrial energy metabolism (Wikipedia). Cardiolipin biosynthesis occurs mainly in the mitochondria, but there also exists an alternative synthesis route for CDP-diacylglycerol that takes place in the endoplasmic reticulum. This second route may supplement this pathway. All membrane-localized enzymes are coloured dark green in the image. First, dihydroxyacetone phosphate (or glycerone phosphate) from glycolysis is used by the cytosolic enzyme glycerol-3-phosphate dehydrogenase [NAD(+)] to synthesize sn-glycerol 3-phosphate. Second, the mitochondrial outer membrane enzyme glycerol-3-phosphate acyltransferase esterifies an acyl-group to the sn-1 position of sn-glycerol 3-phosphate to form 1-acyl-sn-glycerol 3-phosphate (lysophosphatidic acid or LPA). Third, the enzyme 1-acyl-sn-glycerol-3-phosphate acyltransferase converts LPA into phosphatidic acid (PA or 1,2-diacyl-sn-glycerol 3-phosphate) by esterifying an acyl-group to the sn-2 position of the glycerol backbone. PA is then transferred to the inner mitochondrial membrane to continue cardiolipin synthesis. Fourth, magnesium-dependent phosphatidate cytidylyltransferase catalyzes the conversion of PA into CDP-diacylglycerol. Fifth, CDP-diacylglycerol--glycerol-3-phosphate 3-phosphatidyltransferase synthesizes phosphatidylglycerophosphate (PGP). Sixth, phosphatidylglycerophosphatase and protein-tyrosine phosphatase dephosphorylates PGP to form phosphatidylglycerol (PG). Last, cardiolipin synthase catalyzes the synthesis of cardiolipin by transferring a phosphatidyl group from a second CDP-diacylglycerol to PG. It requires a divalent metal cation cofactor.

References
PMID 16678169, PMID 21173190, PMID 22409430, PMID 18238778, PMID 16460752